Metabolic pathways - Marinitoga piezophila (part 2 of 4)
KEGG pathway mpz01100
Organism: Marinitoga piezophila (Prokaryotes > Bacteria > Thermotogota > Marinitoga)
Genes are placed on KEGG's reference pathway by orthology. The organism may not use every step.

[Lysine biosynthesis, acetyl-DAP pathway, aspartate => lysine (module M00525, partly present)]
(2) 4-Phospho-L-aspartate <=> L-Aspartate 4-semialdehyde. L-Aspartate 4-semialdehyde + Orthophosphate + NADP+ <=> 4-Phospho-L-aspartate + NADPH + H+ (R02291, EC 1.2.1.11). Catalysed by aspartate-semialdehyde dehydrogenase: Marpi_0585.
(3) L-Aspartate 4-semialdehyde <=> (2S,4S)-4-Hydroxy-2,3,4,5-tetrahydrodipicolinate. L-Aspartate 4-semialdehyde + Pyruvate <=> (2S,4S)-4-Hydroxy-2,3,4,5-tetrahydrodipicolinate + H2O (R10147, EC 4.3.3.7). Catalysed by 4-hydroxy-tetrahydrodipicolinate synthase: Marpi_0583.
(4) (2S,4S)-4-Hydroxy-2,3,4,5-tetrahydrodipicolinate <=> 2,3,4,5-Tetrahydrodipicolinate. 2,3,4,5-Tetrahydrodipicolinate + NAD+ + H2O <=> (2S,4S)-4-Hydroxy-2,3,4,5-tetrahydrodipicolinate + NADH + H+ (R04198, EC 1.17.1.8). Catalysed by 4-hydroxy-tetrahydrodipicolinate reductase: Marpi_0582. Alternatively: 2,3,4,5-Tetrahydrodipicolinate + NADP+ + H2O <=> (2S,4S)-4-Hydroxy-2,3,4,5-tetrahydrodipicolinate + NADPH + H+ (R04199, EC 1.17.1.8). Catalysed by 4-hydroxy-tetrahydrodipicolinate reductase: Marpi_0582.
(5) 2,3,4,5-Tetrahydrodipicolinate <=> N-Acetyl-L-2-amino-6-oxopimelate. 2,3,4,5-Tetrahydrodipicolinate + Acetyl-CoA + H2O <=> N-Acetyl-L-2-amino-6-oxopimelate + CoA (R04364, EC 2.3.1.89). Catalysed by tetrahydrodipicolinate N-acetyltransferase: Marpi_0581.
(6) N-Acetyl-L-2-amino-6-oxopimelate <=> N6-Acetyl-LL-2,6-diaminoheptanedioate. Reaction R04467. No gene is listed for this step.
(7) N6-Acetyl-LL-2,6-diaminoheptanedioate <=> LL-2,6-Diaminoheptanedioate. N6-Acetyl-LL-2,6-diaminoheptanedioate + H2O <=> Acetate + LL-2,6-Diaminoheptanedioate (R02733, EC 3.5.1.47). Catalysed by N-acetyldiaminopimelate deacetylase: Marpi_0578.
(8) LL-2,6-Diaminoheptanedioate <=> meso-2,6-Diaminoheptanedioate. Reaction R02735. No gene is listed for this step.
(9) meso-2,6-Diaminoheptanedioate <=> L-Lysine. meso-2,6-Diaminoheptanedioate <=> L-Lysine + CO2 (R00451, EC 4.1.1.20). Catalysed by diaminopimelate decarboxylase: Marpi_0584, Marpi_1963.

[Lysine biosynthesis, succinyl-DAP pathway, aspartate => lysine (module M00016, partly present)]
(1) L-Aspartate <=> 4-Phospho-L-aspartate. Reaction R00480 (Marpi_0580), as in step 1 of module M00525.
(2) 4-Phospho-L-aspartate <=> L-Aspartate 4-semialdehyde. Reaction R02291 (Marpi_0585), as in step 2 of module M00525.
(3) L-Aspartate 4-semialdehyde <=> (2S,4S)-4-Hydroxy-2,3,4,5-tetrahydrodipicolinate. Reaction R10147 (Marpi_0583), as in step 3 of module M00525.
(4) (2S,4S)-4-Hydroxy-2,3,4,5-tetrahydrodipicolinate <=> 2,3,4,5-Tetrahydrodipicolinate. Reaction R04198 (Marpi_0582), as in step 4 of module M00525. Alternatively: Reaction R04199 (Marpi_0582), as in step 4 of module M00525.
(5) 2,3,4,5-Tetrahydrodipicolinate <=> N-Succinyl-2-L-amino-6-oxoheptanedioate. Reaction R04365. No gene is listed for this step.
(6) N-Succinyl-2-L-amino-6-oxoheptanedioate <=> N-Succinyl-LL-2,6-diaminoheptanedioate. N-Succinyl-LL-2,6-diaminoheptanedioate + 2-Oxoglutarate <=> N-Succinyl-2-L-amino-6-oxoheptanedioate + L-Glutamate (R04475, EC 2.6.1.17). Catalysed by acetylornithine/N-succinyldiaminopimelate aminotransferase: Marpi_0579.
(7) N-Succinyl-LL-2,6-diaminoheptanedioate <=> LL-2,6-Diaminoheptanedioate. N-Succinyl-LL-2,6-diaminoheptanedioate + H2O <=> Succinate + LL-2,6-Diaminoheptanedioate (R02734, EC 3.5.1.18). Catalysed by succinyl-diaminopimelate desuccinylase: Marpi_0956, Marpi_1901.
(8) LL-2,6-Diaminoheptanedioate <=> meso-2,6-Diaminoheptanedioate. Reaction R02735. No gene is listed for this step.
(9) meso-2,6-Diaminoheptanedioate <=> L-Lysine. Reaction R00451 (Marpi_0584, Marpi_1963), as in step 9 of module M00525.

[Citrate cycle (TCA cycle, Krebs cycle) (module M00009, partly present)]
(1) Acetyl-CoA + Oxaloacetate <=> Citrate. Citrate + CoA <=> Acetyl-CoA + H2O + Oxaloacetate (R00351, EC 2.3.3.1). Catalysed by citrate synthase: Marpi_1977.
(2) Citrate <=> Isocitrate. Reaction R01325 then R01900 or R01324. No gene is listed for this step.
(3) Isocitrate <=> 2-Oxoglutarate. Isocitrate + NADP+ <=> Oxalosuccinate + NADPH + H+ (R01899, EC 1.1.1.42). Catalysed by isocitrate dehydrogenase: Marpi_1971. Then: Oxalosuccinate <=> 2-Oxoglutarate + CO2 (R00268, EC 1.1.1.42). Catalysed by isocitrate dehydrogenase: Marpi_1971. Alternatively: Isocitrate + NADP+ <=> 2-Oxoglutarate + CO2 + NADPH + H+ (R00267, EC 1.1.1.42). Catalysed by isocitrate dehydrogenase: Marpi_1971.
(4) 2-Oxoglutarate + Enzyme N6-(lipoyl)lysine => [Dihydrolipoyllysine-residue succinyltransferase] S-succinyldihydrolipoyllysine. Reaction R00621 then R03316 or R01700. No gene is listed for this step.
(5) [Dihydrolipoyllysine-residue succinyltransferase] S-succinyldihydrolipoyllysine => Succinyl-CoA + Enzyme N6-(dihydrolipoyl)lysine. Reaction R02570. No gene is listed for this step.
(6) Enzyme N6-(dihydrolipoyl)lysine <=> Enzyme N6-(lipoyl)lysine. Reaction R07618 (Marpi_0024), as in step 4 of module M00307.
Alternative to steps 4-5: 2-Oxoglutarate <=> Succinyl-CoA. 2 Reduced ferredoxin + Succinyl-CoA + CO2 + 2 H+ <=> 2 Oxidized ferredoxin + 2-Oxoglutarate + CoA (R01197, EC 1.2.7.11, 1.2.7.3). Catalysed by 2-oxoglutarate/2-oxoacid ferredoxin oxidoreductase subunit alpha: Marpi_0156, Marpi_1697; 2-oxoglutarate/2-oxoacid ferredoxin oxidoreductase subunit beta: Marpi_0157, Marpi_1577; 2-oxoglutarate ferredoxin oxidoreductase subunit delta: Marpi_0155, Marpi_1696; 2-oxoglutarate ferredoxin oxidoreductase subunit gamma: Marpi_0158, Marpi_1576.
(7) Succinyl-CoA <=> Succinate. ATP + Succinate + CoA <=> ADP + Orthophosphate + Succinyl-CoA (R00405, EC 6.2.1.5). Catalysed by succinyl-CoA synthetase alpha subunit: Marpi_1070; succinyl-CoA synthetase beta subunit: Marpi_1069.
(8) Succinate <=> Fumarate. Reaction R02164. No gene is listed for this step.
(9) Fumarate <=> (S)-Malate. Reaction R01082. No gene is listed for this step.
(10) (S)-Malate <=> Oxaloacetate. Reaction R00342 or R00361. No gene is listed for this step.

[C5 isoprenoid biosynthesis, non-mevalonate pathway (module M00096, partly present)]
(1) D-Glyceraldehyde 3-phosphate + Pyruvate <=> 1-Deoxy-D-xylulose 5-phosphate. Pyruvate + D-Glyceraldehyde 3-phosphate <=> 1-Deoxy-D-xylulose 5-phosphate + CO2 (R05636, EC 2.2.1.7). Catalysed by 1-deoxy-D-xylulose-5-phosphate synthase: Marpi_0237.
(2) 1-Deoxy-D-xylulose 5-phosphate <=> 2-C-Methyl-D-erythritol 4-phosphate. 2-C-Methyl-D-erythritol 4-phosphate + NADP+ <=> 1-Deoxy-D-xylulose 5-phosphate + NADPH + H+ (R05688, EC 1.1.1.267). Catalysed by 1-deoxy-D-xylulose-5-phosphate reductoisomerase: Marpi_0598.
(3) 2-C-Methyl-D-erythritol 4-phosphate <=> 4-(Cytidine 5'-diphospho)-2-C-methyl-D-erythritol. Reaction R05633. No gene is listed for this step.
(4) 4-(Cytidine 5'-diphospho)-2-C-methyl-D-erythritol <=> 2-Phospho-4-(cytidine 5'-diphospho)-2-C-methyl-D-erythritol. 4-(Cytidine 5'-diphospho)-2-C-methyl-D-erythritol + ATP <=> 2-Phospho-4-(cytidine 5'-diphospho)-2-C-methyl-D-erythritol + ADP (R05634, EC 2.7.1.148). Catalysed by 4-diphosphocytidyl-2-C-methyl-D-erythritol kinase: Marpi_1548.
(5) 2-Phospho-4-(cytidine 5'-diphospho)-2-C-methyl-D-erythritol <=> 2-C-Methyl-D-erythritol 2,4-cyclodiphosphate. 2-Phospho-4-(cytidine 5'-diphospho)-2-C-methyl-D-erythritol <=> 2-C-Methyl-D-erythritol 2,4-cyclodiphosphate + CMP (R05637, EC 4.6.1.12). Catalysed by 2-C-methyl-D-erythritol 2,4-cyclodiphosphate synthase: Marpi_0006.
(6) 2-C-Methyl-D-erythritol 2,4-cyclodiphosphate <=> 1-Hydroxy-2-methyl-2-butenyl 4-diphosphate. 2-C-Methyl-D-erythritol 2,4-cyclodiphosphate + 2 Reduced ferredoxin <=> 1-Hydroxy-2-methyl-2-butenyl 4-diphosphate + H2O + 2 Oxidized ferredoxin (R08689, EC 1.17.7.1). Catalysed by (E)-4-hydroxy-3-methylbut-2-enyl-diphosphate synthase: Marpi_0954. Alternatively: 1-Hydroxy-2-methyl-2-butenyl 4-diphosphate + H2O + Oxidized flavodoxin <=> 2-C-Methyl-D-erythritol 2,4-cyclodiphosphate + Reduced flavodoxin (R10859, EC 1.17.7.3). Catalysed by (E)-4-hydroxy-3-methylbut-2-enyl-diphosphate synthase: Marpi_0954.
(7) 1-Hydroxy-2-methyl-2-butenyl 4-diphosphate <=> Isopentenyl diphosphate. 1-Hydroxy-2-methyl-2-butenyl 4-diphosphate + 2 Reduced ferredoxin + 2 H+ <=> Isopentenyl diphosphate + 2 Oxidized ferredoxin + H2O (R05884, EC 1.17.7.4). Catalysed by 4-hydroxy-3-methylbut-2-en-1-yl diphosphate reductase: Marpi_0666.
(8) Isopentenyl diphosphate <=> Dimethylallyl diphosphate. Reaction R01123. No gene is listed for this step.

[Shikimate pathway, phosphoenolpyruvate + erythrose-4P => chorismate (module M00022, partly present)]
(1) Phosphoenolpyruvate + D-Erythrose 4-phosphate <=> 2-Dehydro-3-deoxy-D-arabino-heptonate 7-phosphate. Phosphoenolpyruvate + D-Erythrose 4-phosphate + H2O <=> 2-Dehydro-3-deoxy-D-arabino-heptonate 7-phosphate + Orthophosphate (R01826, EC 2.5.1.54). Catalysed by 3-deoxy-7-phosphoheptulonate synthase: Marpi_0051.
(2) 2-Dehydro-3-deoxy-D-arabino-heptonate 7-phosphate <=> 3-Dehydroquinate. 2-Dehydro-3-deoxy-D-arabino-heptonate 7-phosphate <=> 3-Dehydroquinate + Orthophosphate (R03083, EC 4.2.3.4). Catalysed by 3-dehydroquinate synthase: Marpi_1947; shikimate kinase / 3-dehydroquinate synthase: Marpi_1503.
(3) 3-Dehydroquinate <=> 3-Dehydroshikimate. 3-Dehydroquinate <=> 3-Dehydroshikimate + H2O (R03084, EC 4.2.1.10). Catalysed by 3-dehydroquinate dehydratase II: Marpi_1838.
(4) 3-Dehydroshikimate <=> Shikimate. Reaction R02413. No gene is listed for this step.
(5) Shikimate <=> Shikimate 3-phosphate. ATP + Shikimate <=> ADP + Shikimate 3-phosphate (R02412, EC 2.7.1.71). Catalysed by shikimate kinase / 3-dehydroquinate synthase: Marpi_1503.
(6) Shikimate 3-phosphate <=> 5-O-(1-Carboxyvinyl)-3-phosphoshikimate. Phosphoenolpyruvate + Shikimate 3-phosphate <=> Orthophosphate + 5-O-(1-Carboxyvinyl)-3-phosphoshikimate (R03460, EC 2.5.1.19). Catalysed by 3-phosphoshikimate 1-carboxyvinyltransferase: Marpi_0052.
(7) 5-O-(1-Carboxyvinyl)-3-phosphoshikimate <=> Chorismate. 5-O-(1-Carboxyvinyl)-3-phosphoshikimate <=> Chorismate + Orthophosphate (R01714, EC 4.2.3.5). Catalysed by chorismate synthase: Marpi_1504.

[Thiamine biosynthesis, prokaryotes, AIR (+ DXP/tyrosine) => TMP/TPP (module M00127, partly present)]
(1) Sulfur-carrier protein <=> Adenylyl-[sulfur-carrier protein]. Reaction R07459. No gene is listed for this step.
(2) Adenylyl-[sulfur-carrier protein] <=> Thiocarboxy-[sulfur-carrier protein]. [Enzyme]-S-sulfanylcysteine + Adenylyl-[sulfur-carrier protein] + Reduced acceptor <=> AMP + Thiocarboxy-[sulfur-carrier protein] + [Enzyme]-cysteine + Acceptor (R07461, EC 2.8.1.4). Catalysed by tRNA uracil 4-sulfurtransferase: Marpi_1869.
(3) New starting compound: L-Tyrosine <=> Iminoglycine. L-Tyrosine + S-Adenosyl-L-methionine + Reduced acceptor <=> Iminoglycine + 4-Cresol + 5'-Deoxyadenosine + L-Methionine + Acceptor (R10246, EC 4.1.99.19). Catalysed by 2-iminoacetate synthase: Marpi_0104, Marpi_0889.
(4) 1-Deoxy-D-xylulose 5-phosphate + Iminoglycine + Thiocarboxy-[sulfur-carrier protein] <=> 2-[(2R,5Z)-2-Carboxy-4-methylthiazol-5(2H)-ylidene]ethyl phosphate. 1-Deoxy-D-xylulose 5-phosphate + Iminoglycine + Thiocarboxy-[sulfur-carrier protein] <=> 2-[(2R,5Z)-2-Carboxy-4-methylthiazol-5(2H)-ylidene]ethyl phosphate + Sulfur-carrier protein + 2 H2O (R10247, EC 2.8.1.10). Catalysed by thiazole synthase: Marpi_0888.
(5) 2-[(2R,5Z)-2-Carboxy-4-methylthiazol-5(2H)-ylidene]ethyl phosphate <=> 2-(2-Carboxy-4-methylthiazol-5-yl)ethyl phosphate. Reaction R09977. No gene is listed for this step.
(6) New starting compound: Aminoimidazole ribotide <=> 4-Amino-2-methyl-5-(phosphooxymethyl)pyrimidine. Aminoimidazole ribotide + S-Adenosyl-L-methionine <=> 4-Amino-2-methyl-5-(phosphooxymethyl)pyrimidine + 5'-Deoxyadenosine + L-Methionine + Formate + CO (R03472, EC 4.1.99.17). Catalysed by phosphomethylpyrimidine synthase: Marpi_0890.
(7) 4-Amino-2-methyl-5-(phosphooxymethyl)pyrimidine <=> 4-Amino-5-hydroxymethyl-2-methylpyrimidine diphosphate. ATP + 4-Amino-2-methyl-5-(phosphooxymethyl)pyrimidine <=> ADP + 4-Amino-5-hydroxymethyl-2-methylpyrimidine diphosphate (R04509, EC 2.7.4.7). Catalysed by hydroxymethylpyrimidine kinase / phosphomethylpyrimidine kinase / thiamine-phosphate diphosphorylase: Marpi_0891.
(8) 4-Amino-5-hydroxymethyl-2-methylpyrimidine diphosphate + 2-(2-Carboxy-4-methylthiazol-5-yl)ethyl phosphate <=> Thiamin monophosphate. 4-Amino-5-hydroxymethyl-2-methylpyrimidine diphosphate + 2-(2-Carboxy-4-methylthiazol-5-yl)ethyl phosphate <=> Thiamin monophosphate + Diphosphate + CO2 (R10712, EC 2.5.1.3). Catalysed by hydroxymethylpyrimidine kinase / phosphomethylpyrimidine kinase / thiamine-phosphate diphosphorylase: Marpi_0891.
(9) Thiamin monophosphate <=> Thiamin diphosphate. Reaction R00617. No gene is listed for this step.

[Cobalamin biosynthesis, cobyrinate a,c-diamide => cobalamin (module M00122, partly present)]
(1) Cob(II)yrinate a,c diamide <=> Adenosyl cobyrinate a,c diamide. 2 ATP + 2 Cob(II)yrinate a,c diamide + [Reduced NADPH---hemoprotein reductase] <=> 2 Triphosphate + 2 Adenosyl cobyrinate a,c diamide + [Oxidized NADPH---hemoprotein reductase] (R12184, EC 2.5.1.17). Catalysed by cob(I)alamin adenosyltransferase: Marpi_0497.
(2) Adenosyl cobyrinate a,c diamide <=> Adenosyl cobyrinate hexaamide. Reaction R05225. No gene is listed for this step.
(3) Adenosyl cobyrinate hexaamide <=> Adenosyl cobinamide. Reaction R07302. No gene is listed for this step.
(4) Adenosyl cobinamide <=> Adenosyl cobinamide phosphate. Adenosyl cobinamide + ATP <=> Adenosyl cobinamide phosphate + ADP (R05221, EC 2.7.1.156). Catalysed by adenosylcobinamide kinase / adenosylcobinamide-phosphate guanylyltransferase: Marpi_1645. Alternatively: Adenosyl cobinamide + GTP <=> Adenosyl cobinamide phosphate + GDP (R06558, EC 2.7.1.156). Catalysed by adenosylcobinamide kinase / adenosylcobinamide-phosphate guanylyltransferase: Marpi_1645.
(5) Adenosyl cobinamide phosphate <=> Adenosine-GDP-cobinamide. Adenosyl cobinamide phosphate + GTP <=> Adenosine-GDP-cobinamide + Diphosphate (R05222, EC 2.7.7.62). Catalysed by adenosylcobinamide kinase / adenosylcobinamide-phosphate guanylyltransferase: Marpi_1645.
(6) New starting compound: Dimethylbenzimidazole <=> N1-(5-Phospho-alpha-D-ribosyl)-5,6-dimethylbenzimidazole. Reaction R04148. No gene is listed for this step.
(7) N1-(5-Phospho-alpha-D-ribosyl)-5,6-dimethylbenzimidazole <=> alpha-Ribazole. N1-(5-Phospho-alpha-D-ribosyl)-5,6-dimethylbenzimidazole + H2O <=> alpha-Ribazole + Orthophosphate (R04594, EC 3.1.3.73). Catalysed by alpha-ribazole phosphatase: Marpi_1647.
(8) Adenosine-GDP-cobinamide + alpha-Ribazole <=> Cobamide coenzyme. Cobamide coenzyme + GMP <=> Adenosine-GDP-cobinamide + alpha-Ribazole (R05223, EC 2.7.8.26). Catalysed by adenosylcobinamide-GDP ribazoletransferase: Marpi_1646.

[Pimeloyl-ACP biosynthesis, BioC-BioH pathway, malonyl-ACP => pimeloyl-ACP (module M00572, partly present)]
(1) Malonyl-[acyl-carrier protein] <=> Malonyl-[acp] methyl ester. Reaction R09543. No gene is listed for this step.
(2) Malonyl-[acp] methyl ester <=> 3-Ketoglutaryl-[acp] methyl ester. Malonyl-[acp] methyl ester + Malonyl-[acyl-carrier protein] <=> 3-Ketoglutaryl-[acp] methyl ester + CO2 + Acyl-carrier protein (R10115, EC 2.3.1.179). Catalysed by 3-oxoacyl-[acyl-carrier-protein] synthase II: Marpi_0043.
(3) 3-Ketoglutaryl-[acp] methyl ester <=> 3-Hydroxyglutaryl-[acp] methyl ester. 3-Ketoglutaryl-[acp] methyl ester + NADPH + H+ <=> 3-Hydroxyglutaryl-[acp] methyl ester + NADP+ (R10116, EC 1.1.1.100). Catalysed by 3-oxoacyl-[acyl-carrier protein] reductase: Marpi_0090, Marpi_0484, Marpi_1864.
(4) 3-Hydroxyglutaryl-[acp] methyl ester <=> Enoylglutaryl-[acp] methyl ester. 3-Hydroxyglutaryl-[acp] methyl ester <=> Enoylglutaryl-[acp] methyl ester + H2O (R10117, EC 4.2.1.59). Catalysed by 3-hydroxyacyl-[acyl-carrier-protein] dehydratase: Marpi_0045.
(5) Enoylglutaryl-[acp] methyl ester <=> Glutaryl-[acp] methyl ester. Reaction R10118. No gene is listed for this step.
(6) Glutaryl-[acp] methyl ester <=> 3-Ketopimeloyl-[acp] methyl ester. Glutaryl-[acp] methyl ester + Malonyl-[acyl-carrier protein] <=> 3-Ketopimeloyl-[acp] methyl ester + CO2 + Acyl-carrier protein (R10119, EC 2.3.1.179). Catalysed by 3-oxoacyl-[acyl-carrier-protein] synthase II: Marpi_0043.
(7) 3-Ketopimeloyl-[acp] methyl ester <=> 3-Hydroxypimeloyl-[acp] methyl ester. 3-Ketopimeloyl-[acp] methyl ester + NADPH + H+ <=> 3-Hydroxypimeloyl-[acp] methyl ester + NADP+ (R10120, EC 1.1.1.100). Catalysed by 3-oxoacyl-[acyl-carrier protein] reductase: Marpi_0090, Marpi_0484, Marpi_1864.
(8) 3-Hydroxypimeloyl-[acp] methyl ester <=> Enoylpimeloyl-[acp] methyl ester. 3-Hydroxypimeloyl-[acp] methyl ester <=> Enoylpimeloyl-[acp] methyl ester + H2O (R10121, EC 4.2.1.59). Catalysed by 3-hydroxyacyl-[acyl-carrier-protein] dehydratase: Marpi_0045.
(9) Enoylpimeloyl-[acp] methyl ester <=> Pimeloyl-[acyl-carrier protein] methyl ester. Reaction R10122. No gene is listed for this step.
(10) Pimeloyl-[acyl-carrier protein] methyl ester <=> Pimeloyl-[acyl-carrier protein]. Reaction R09725. No gene is listed for this step.

[Pyrimidine deoxyribonucleotide biosynthesis, UDP => dTTP (module M00938, partly present)]
(1) UDP <=> dUDP. Reaction R02018 (Marpi_1524), as in step 7 of module M00053.
(2) dUDP <=> dUTP. Reaction R02331 (Marpi_0504), as in step 8 of module M00053.
(3) dUTP <=> dUMP. dUTP + H2O <=> dUMP + Diphosphate (R02100, EC 3.6.1.23). Catalysed by dUTP diphosphatase: Marpi_0307.
(4) dUMP <=> dTMP. 5,10-Methylenetetrahydrofolate + dUMP + NADPH + H+ <=> Tetrahydrofolate + dTMP + NADP+ (R06613, EC 2.1.1.148). Catalysed by thymidylate synthase (FAD): Marpi_1954.
(5) dTMP <=> dTDP. ATP + dTMP <=> ADP + dTDP (R02094, EC 2.7.4.9). Catalysed by dTMP kinase: Marpi_1280.
(6) dTDP <=> dTTP. ATP + dTDP <=> ADP + dTTP (R02093, EC 2.7.4.6). Catalysed by nucleoside-diphosphate kinase: Marpi_0504.

[Adenine ribonucleotide degradation, AMP => Urate (module M00958, partly present)]
(1) AMP <=> IMP. Reaction R00181. No gene is listed for this step.
(2) IMP <=> Inosine. IMP + H2O <=> Inosine + Orthophosphate (R01126, EC 3.1.3.5). Catalysed by 5'/3'-nucleotidase: Marpi_0700; 5'-nucleotidase / UDP-sugar diphosphatase: Marpi_1306.
(3) From the substrate of step 1: AMP <=> Adenosine. AMP + H2O <=> Adenosine + Orthophosphate (R00183, EC 3.1.3.5). Catalysed by 5'/3'-nucleotidase: Marpi_0700; 5'-nucleotidase / UDP-sugar diphosphatase: Marpi_1306.
(4) Adenosine <=> Inosine. Adenosine + H2O <=> Inosine + Ammonia (R01560, EC 3.5.4.4). Catalysed by purine-nucleoside/S-methyl-5'-thioadenosine phosphorylase / adenosine deaminase: Marpi_1413.
(5) Inosine <=> Hypoxanthine. Inosine + Orthophosphate <=> Hypoxanthine + alpha-D-Ribose 1-phosphate (R01863, EC 2.4.2.1). Catalysed by purine-nucleoside phosphorylase: Marpi_0174, Marpi_1081; purine-nucleoside/S-methyl-5'-thioadenosine phosphorylase / adenosine deaminase: Marpi_1413.
(6) Hypoxanthine <=> Xanthine. Hypoxanthine + NAD+ + H2O <=> Xanthine + NADH + H+ (R01768, EC 1.17.1.4). Catalysed by xanthine dehydrogenase FAD-binding subunit: Marpi_1145.
(7) Xanthine <=> Urate. Xanthine + NAD+ + H2O <=> Urate + NADH + H+ (R02103, EC 1.17.1.4). Catalysed by xanthine dehydrogenase FAD-binding subunit: Marpi_1145.

[De novo pyrimidine biosynthesis, glutamine (+ PRPP) => UMP (module M00051, partly present)]
(1) L-Glutamine <=> Carbamoyl phosphate. Reaction R00575. No gene is listed for this step.
(2) Carbamoyl phosphate <=> N-Carbamoyl-L-aspartate. Carbamoyl phosphate + L-Aspartate <=> Orthophosphate + N-Carbamoyl-L-aspartate (R01397, EC 2.1.3.2). Catalysed by aspartate carbamoyltransferase: Marpi_0374.
(3) N-Carbamoyl-L-aspartate <=> (S)-Dihydroorotate. (S)-Dihydroorotate + H2O <=> N-Carbamoyl-L-aspartate (R01993, EC 3.5.2.3). Catalysed by dihydroorotase: Marpi_0373.
(4) (S)-Dihydroorotate <=> Orotate. (S)-Dihydroorotate + NAD+ <=> Orotate + H+ + NADH (R01869, EC 1.3.1.14). Catalysed by dihydroorotate dehydrogenase electron transfer subunit: Marpi_0372; dihydroorotate dehydrogenase (NAD+) catalytic subunit: Marpi_0371.
(5) Orotate + 5-Phospho-alpha-D-ribose 1-diphosphate <=> Orotidine 5'-phosphate. Orotidine 5'-phosphate + Diphosphate <=> Orotate + 5-Phospho-alpha-D-ribose 1-diphosphate (R01870, EC 2.4.2.10). Catalysed by orotate phosphoribosyltransferase: Marpi_0369.
(6) Orotidine 5'-phosphate <=> UMP. Orotidine 5'-phosphate <=> UMP + CO2 (R00965, EC 4.1.1.23). Catalysed by orotidine-5'-phosphate decarboxylase: Marpi_0370.

[Pantothenate biosynthesis, valine/L-aspartate => pantothenate (module M00119, partly present)]
(1) L-Valine <=> 3-Methyl-2-oxobutanoic acid. L-Valine + 2-Oxoglutarate <=> 3-Methyl-2-oxobutanoic acid + L-Glutamate (R01214, EC 2.6.1.42). Catalysed by branched-chain amino acid aminotransferase: Marpi_0263.
(2) 3-Methyl-2-oxobutanoic acid <=> 2-Dehydropantoate. 5,10-Methylenetetrahydrofolate + 3-Methyl-2-oxobutanoic acid + H2O <=> Tetrahydrofolate + 2-Dehydropantoate (R01226, EC 2.1.2.11). Catalysed by 3-methyl-2-oxobutanoate hydroxymethyltransferase: Marpi_1078.
(3) 2-Dehydropantoate <=> (R)-Pantoate. Reaction R02472. No gene is listed for this step.
(4) New starting compound: L-Aspartate <=> beta-Alanine. L-Aspartate <=> beta-Alanine + CO2 (R00489, EC 4.1.1.11). Catalysed by aspartate 1-decarboxylase: Marpi_0742.
(5) (R)-Pantoate + beta-Alanine <=> Pantothenate. ATP + (R)-Pantoate + beta-Alanine <=> AMP + Diphosphate + Pantothenate (R02473, EC 6.3.2.1). Catalysed by pantoate--beta-alanine ligase: Marpi_1491.

[GDP-D-Rha4N biosynthesis, Fru-6P => GDP-D-Rha4N (module M01006, partly present)]
(1) D-Fructose 6-phosphate <=> D-Mannose 6-phosphate. D-Mannose 6-phosphate <=> D-Fructose 6-phosphate (R00772, EC 5.3.1.8). Catalysed by mannose-6-phosphate isomerase: Marpi_1726.
(2) D-Mannose 6-phosphate <=> D-Mannose 1-phosphate. Reaction R01818. No gene is listed for this step.
(3) D-Mannose 1-phosphate <=> GDP-mannose. GTP + D-Mannose 1-phosphate <=> Diphosphate + GDP-mannose (R00885, EC 2.7.7.13). Catalysed by mannose-1-phosphate guanylyltransferase: Marpi_1053.
(4) GDP-mannose <=> GDP-4-dehydro-6-deoxy-D-mannose. Reaction R00888 (Marpi_1186, Marpi_1227), as in step 1 of module M01016.
(5) GDP-4-dehydro-6-deoxy-D-mannose <=> GDP-4-amino-4,6-dideoxy-alpha-D-mannose. GDP-4-amino-4,6-dideoxy-alpha-D-mannose + 2-Oxoglutarate <=> GDP-4-dehydro-6-deoxy-D-mannose + L-Glutamate (R10460, EC 2.6.1.102). Catalysed by perosamine synthetase: Marpi_1257, Marpi_1344.

[C10-C20 isoprenoid biosynthesis, bacteria (module M00364, partly present)]
(1) Dimethylallyl diphosphate + Isopentenyl diphosphate <=> Geranyl diphosphate. Dimethylallyl diphosphate + Isopentenyl diphosphate <=> Diphosphate + Geranyl diphosphate (R01658, EC 2.5.1.1). Catalysed by geranylgeranyl diphosphate synthase, type II: Marpi_1872.
(2) Geranyl diphosphate + Isopentenyl diphosphate <=> trans,trans-Farnesyl diphosphate. Geranyl diphosphate + Isopentenyl diphosphate <=> Diphosphate + trans,trans-Farnesyl diphosphate (R02003, EC 2.5.1.10). Catalysed by geranylgeranyl diphosphate synthase, type II: Marpi_1872.
(3) trans,trans-Farnesyl diphosphate + Isopentenyl diphosphate <=> Geranylgeranyl diphosphate. trans,trans-Farnesyl diphosphate + Isopentenyl diphosphate <=> Diphosphate + Geranylgeranyl diphosphate (R02061, EC 2.5.1.29). Catalysed by geranylgeranyl diphosphate synthase, type II: Marpi_1872.

[Methionine degradation (module M00035, partly present)]
(1) L-Methionine <=> S-Adenosyl-L-methionine. Orthophosphate + Diphosphate + S-Adenosyl-L-methionine <=> ATP + L-Methionine + H2O (R00177, EC 2.5.1.6). Catalysed by S-adenosylmethionine synthetase: Marpi_1094.
(2) S-Adenosyl-L-methionine <=> S-Adenosyl-L-homocysteine. Reaction R04858. No gene is listed for this step.
(3) S-Adenosyl-L-homocysteine <=> L-Homocysteine. S-Adenosyl-L-homocysteine + H2O <=> Adenosine + L-Homocysteine (R00192, EC 3.13.2.1). Catalysed by adenosylhomocysteinase: Marpi_1001.
(4) L-Serine + L-Homocysteine <=> L-Cystathionine. L-Serine + L-Homocysteine <=> L-Cystathionine + H2O (R01290, EC 4.2.1.22). Catalysed by cystathionine beta-synthase: Marpi_1110.

[Fatty acid biosynthesis, initiation (module M00082, partly present)]
(1) Acetyl-CoA <=> Malonyl-CoA. Reaction R00742. No gene is listed for this step.
(2) Malonyl-CoA <=> Malonyl-[acyl-carrier protein]. Malonyl-CoA + Acyl-carrier protein <=> CoA + Malonyl-[acyl-carrier protein] (R01626, EC 2.3.1.39). Catalysed by [acyl-carrier-protein] S-malonyltransferase: Marpi_0048.
(3) From the substrate of step 1: Acetyl-CoA <=> Acetyl-[acyl-carrier protein]. Reaction R01624. No gene is listed for this step.
(4) Acetyl-[acyl-carrier protein] + Malonyl-[acyl-carrier protein] <=> Acetoacetyl-[acp]. Reaction R04355 (Marpi_0043), as in step 1 of module M00083.
Alternative to steps 3-4: Acetyl-CoA + Malonyl-[acyl-carrier protein] <=> Acetoacetyl-[acp]. Acetyl-CoA + Malonyl-[acyl-carrier protein] <=> Acetoacetyl-[acp] + CoA + CO2 (R10707, EC 2.3.1.180). Catalysed by 3-oxoacyl-[acyl-carrier-protein] synthase III: Marpi_0046, Marpi_0895.

[Guanine ribonucleotide degradation, GMP => Urate (module M00959, partly present)]
(1) GMP <=> Guanosine. GMP + H2O <=> Guanosine + Orthophosphate (R01227, EC 3.1.3.5). Catalysed by 5'/3'-nucleotidase: Marpi_0700; 5'-nucleotidase / UDP-sugar diphosphatase: Marpi_1306.
(2) Guanosine <=> Guanine. Guanosine + Orthophosphate <=> Guanine + alpha-D-Ribose 1-phosphate (R02147, EC 2.4.2.1). Catalysed by purine-nucleoside phosphorylase: Marpi_0174, Marpi_1081; purine-nucleoside/S-methyl-5'-thioadenosine phosphorylase / adenosine deaminase: Marpi_1413.
(3) Guanine <=> Xanthine. Reaction R01676. No gene is listed for this step.
(4) Xanthine <=> Urate. Reaction R02103 (Marpi_1145), as in step 7 of module M00958.

[Thiamine salvage pathway, HMP/HET => TMP (module M00899, partly present)]
(1) 5-(2-Hydroxyethyl)-4-methylthiazole <=> 4-Methyl-5-(2-phosphooxyethyl)thiazole. Reaction R04448. No gene is listed for this step.
(2) New starting compound: 4-Amino-5-hydroxymethyl-2-methylpyrimidine <=> 4-Amino-2-methyl-5-(phosphooxymethyl)pyrimidine. ATP + 4-Amino-5-hydroxymethyl-2-methylpyrimidine <=> ADP + 4-Amino-2-methyl-5-(phosphooxymethyl)pyrimidine (R03471, EC 2.7.1.49). Catalysed by hydroxymethylpyrimidine kinase / phosphomethylpyrimidine kinase / thiamine-phosphate diphosphorylase: Marpi_0891.
(3) 4-Amino-2-methyl-5-(phosphooxymethyl)pyrimidine <=> 4-Amino-5-hydroxymethyl-2-methylpyrimidine diphosphate. Reaction R04509 (Marpi_0891), as in step 7 of module M00127.
(4) 4-Amino-5-hydroxymethyl-2-methylpyrimidine diphosphate + 4-Methyl-5-(2-phosphooxyethyl)thiazole <=> Thiamin monophosphate. 4-Amino-5-hydroxymethyl-2-methylpyrimidine diphosphate + 4-Methyl-5-(2-phosphooxyethyl)thiazole <=> Diphosphate + Thiamin monophosphate (R03223, EC 2.5.1.3). Catalysed by hydroxymethylpyrimidine kinase / phosphomethylpyrimidine kinase / thiamine-phosphate diphosphorylase: Marpi_0891.

[UDP-ManNAc3NAcA biosynthesis, UDP-GlcNAc => UDP-ManNAc3NAcA (module M01035, partly present)]
(1) UDP-N-acetyl-alpha-D-glucosamine <=> UDP-N-acetyl-2-amino-2-deoxy-D-glucuronate. UDP-N-acetyl-alpha-D-glucosamine + 2 NAD+ + H2O <=> UDP-N-acetyl-2-amino-2-deoxy-D-glucuronate + 2 NADH + 2 H+ (R00421, EC 1.1.1.136). Catalysed by UDP-N-acetyl-D-glucosamine dehydrogenase: Marpi_1463.
(2) UDP-N-acetyl-2-amino-2-deoxy-D-glucuronate <=> UDP-2-acetamido-2-deoxy-alpha-D-ribo-hex-3-uluronate. UDP-N-acetyl-2-amino-2-deoxy-D-glucuronate + NAD+ <=> UDP-2-acetamido-2-deoxy-alpha-D-ribo-hex-3-uluronate + NADH + H+ (R10140, EC 1.1.1.335). Catalysed by UDP-N-acetyl-2-amino-2-deoxyglucuronate dehydrogenase: Marpi_1464.
(3) UDP-2-acetamido-2-deoxy-alpha-D-ribo-hex-3-uluronate <=> UDP-2-acetamido-3-amino-2,3-dideoxy-alpha-D-glucuronate. Reaction R10141. No gene is listed for this step.
(4) UDP-2-acetamido-3-amino-2,3-dideoxy-alpha-D-glucuronate <=> UDP-2,3-diacetamido-2,3-dideoxy-alpha-D-glucuronate. Reaction R10100. No gene is listed for this step.
(5) UDP-2,3-diacetamido-2,3-dideoxy-alpha-D-glucuronate <=> UDP-2,3-diacetamido-2,3-dideoxy-alpha-D-mannuronate (R09600, EC 5.1.3.23). Catalysed by UDP-GlcNAc3NAcA epimerase: Marpi_1253.

[Polyamine biosynthesis, arginine => agmatine => putrescine => spermidine (module M00133, partly present)]
(1) L-Arginine <=> Agmatine. Reaction R00566. No gene is listed for this step.
(2) Agmatine <=> Putrescine. Reaction R01157. No gene is listed for this step.
(3) New starting compound: S-Adenosyl-L-methionine <=> S-Adenosylmethioninamine. S-Adenosyl-L-methionine + H+ <=> S-Adenosylmethioninamine + CO2 (R00178, EC 4.1.1.50). Catalysed by S-adenosylmethionine decarboxylase: Marpi_1438.
(4) S-Adenosylmethioninamine + Putrescine <=> Spermidine. S-Adenosylmethioninamine + Putrescine <=> 5'-Methylthioadenosine + Spermidine (R01920, EC 2.5.1.16). Catalysed by spermidine synthase: Marpi_1439.

[Propanoyl-CoA metabolism, propanoyl-CoA => succinyl-CoA (module M00741, partly present)]
(1) Propanoyl-CoA <=> (S)-Methylmalonyl-CoA. Reaction R01859. No gene is listed for this step.
(2) (S)-Methylmalonyl-CoA <=> (R)-Methylmalonyl-CoA. (R)-Methylmalonyl-CoA <=> (S)-Methylmalonyl-CoA (R02765, EC 5.1.99.1). Catalysed by methylmalonyl-CoA/ethylmalonyl-CoA epimerase: Marpi_1859.
(3) (R)-Methylmalonyl-CoA <=> Succinyl-CoA (R00833, EC 5.4.99.2). Catalysed by methylmalonyl-CoA mutase, N-terminal domain: Marpi_1856; methylmalonyl-CoA mutase, C-terminal domain: Marpi_1857.

[Glycogen degradation, glycogen => glucose-6P (module M00855, partly present)]
(1) Starch <=> D-Glucose 1-phosphate. Starch + Orthophosphate <=> Amylose + D-Glucose 1-phosphate (R02111, EC 2.4.1.1). Catalysed by glycogen phosphorylase: Marpi_0130; pullulanase: Marpi_2004.
(2) D-Glucose 1-phosphate <=> D-Glucose 6-phosphate (R08639, EC 5.4.2.2). Catalysed by phosphoglucomutase: Marpi_0079, Marpi_0576.

[GDP-DDmanHep biosynthesis, sedoheptulose-7P => GDP-DDmanHep (module M01028, partly present)]
(1) Sedoheptulose 7-phosphate <=> D-glycero-alpha-D-manno-Heptose 7-phosphate (R09769, EC 5.3.1.28). Catalysed by D-sedoheptulose 7-phosphate isomerase: Marpi_1233.
(2) D-glycero-alpha-D-manno-Heptose 7-phosphate <=> D-glycero-alpha-D-manno-Heptose 1,7-bisphosphate. D-glycero-alpha-D-manno-Heptose 7-phosphate + ATP <=> D-glycero-alpha-D-manno-Heptose 1,7-bisphosphate + ADP (R09770, EC 2.7.1.168). Catalysed by D-glycero-alpha-D-manno-heptose-7-phosphate kinase: Marpi_1232.
(3) D-glycero-alpha-D-manno-Heptose 1,7-bisphosphate <=> D-glycero-alpha-D-manno-Heptose 1-phosphate. Reaction R09771. No gene is listed for this step.
(4) D-glycero-alpha-D-manno-Heptose 1-phosphate <=> GDP-D-glycero-alpha-D-manno-heptose. Reaction R09772. No gene is listed for this step.

[Further reactions]
(S)-3-Hydroxyhexadecanoyl-CoA <=> 3-Oxopalmitoyl-CoA. (S)-3-Hydroxyhexadecanoyl-CoA + NAD+ <=> 3-Oxopalmitoyl-CoA + NADH + H+ (R04737, EC 1.1.1.35). Catalysed by 3-hydroxyacyl-CoA dehydrogenase: Marpi_0526.
(S)-3-Hydroxytetradecanoyl-CoA <=> 3-Oxotetradecanoyl-CoA. (S)-3-Hydroxytetradecanoyl-CoA + NAD+ <=> 3-Oxotetradecanoyl-CoA + NADH (R04739, EC 1.1.1.35). Catalysed by 3-hydroxyacyl-CoA dehydrogenase: Marpi_0526.
(S)-3-Hydroxydodecanoyl-CoA <=> 3-Oxododecanoyl-CoA. (S)-3-Hydroxydodecanoyl-CoA + NAD+ <=> 3-Oxododecanoyl-CoA + NADH + H+ (R04741, EC 1.1.1.35). Catalysed by 3-hydroxyacyl-CoA dehydrogenase: Marpi_0526.
(S)-Hydroxydecanoyl-CoA <=> 3-Oxodecanoyl-CoA. (S)-Hydroxydecanoyl-CoA + NAD+ <=> 3-Oxodecanoyl-CoA + NADH + H+ (R04743, EC 1.1.1.35). Catalysed by 3-hydroxyacyl-CoA dehydrogenase: Marpi_0526.
(S)-3-Hydroxyoctanoyl-CoA <=> 3-Oxooctanoyl-CoA. (S)-3-Hydroxyoctanoyl-CoA + NAD+ <=> 3-Oxooctanoyl-CoA + NADH + H+ (R04745, EC 1.1.1.35). Catalysed by 3-hydroxyacyl-CoA dehydrogenase: Marpi_0526.
(S)-Hydroxyhexanoyl-CoA <=> 3-Oxohexanoyl-CoA. (S)-Hydroxyhexanoyl-CoA + NAD+ <=> 3-Oxohexanoyl-CoA + NADH + H+ (R04748, EC 1.1.1.35). Catalysed by 3-hydroxyacyl-CoA dehydrogenase: Marpi_0526.
3-Oxohexanoyl-CoA <=> Butanoyl-CoA + Acetyl-CoA. Acetyl-CoA + Butanoyl-CoA <=> CoA + 3-Oxohexanoyl-CoA (R01177, EC 2.3.1.9). Catalysed by acetyl-CoA C-acetyltransferase: Marpi_0485.
(S)-3-Hydroxybutanoyl-CoA <=> Acetoacetyl-CoA. (S)-3-Hydroxybutanoyl-CoA + NAD+ <=> Acetoacetyl-CoA + NADH + H+ (R01975, EC 1.1.1.35). Catalysed by 3-hydroxyacyl-CoA dehydrogenase: Marpi_0526.
Acetoacetyl-CoA <=> Acetyl-CoA. 2 Acetyl-CoA <=> CoA + Acetoacetyl-CoA (R00238, EC 2.3.1.9). Catalysed by acetyl-CoA C-acetyltransferase: Marpi_0485.
Pyruvate <=> Phosphoenolpyruvate. ATP + Pyruvate + Orthophosphate <=> AMP + Phosphoenolpyruvate + Diphosphate (R00206, EC 2.7.9.1). Catalysed by pyruvate, orthophosphate dikinase: Marpi_0845.
(R)-3-Hydroxybutanoyl-CoA <=> Crotonoyl-CoA. (R)-3-Hydroxybutanoyl-CoA <=> Crotonoyl-CoA + H2O (R03027, EC 4.2.1.55). Catalysed by 3-hydroxybutyryl-CoA dehydratase: Marpi_0479.
(2S)-Ethylmalonyl-CoA <=> (2R)-Ethylmalonyl-CoA (R09979, EC 5.1.99.1). Catalysed by methylmalonyl-CoA/ethylmalonyl-CoA epimerase: Marpi_1859.
2-Oxoglutarate <=> L-Glutamate. L-Glutamate + NADP+ + H2O <=> 2-Oxoglutarate + Ammonia + NADPH + H+ (R00248, EC 1.4.1.13, 1.4.1.3). Catalysed by glutamate dehydrogenase (NAD(P)+): Marpi_1350; glutamate synthase (NADPH) small chain: Marpi_0625.
D-Erythrose 4-phosphate + Glycerone phosphate <=> Sedoheptulose 1,7-bisphosphate. Sedoheptulose 1,7-bisphosphate <=> Glycerone phosphate + D-Erythrose 4-phosphate (R01829, EC 4.1.2.13). Catalysed by fructose-bisphosphate aldolase, class II: Marpi_1429.
Dihydropteroate <=> Dihydrofolate. ATP + Dihydropteroate + L-Glutamate <=> ADP + Orthophosphate + Dihydrofolate (R02237, EC 6.3.2.12, 6.3.2.17). Catalysed by dihydrofolate synthase / folylpolyglutamate synthase: Marpi_1772.
5'-Methylthioadenosine <=> S-Methyl-5-thio-D-ribose 1-phosphate. 5'-Methylthioadenosine + Orthophosphate <=> Adenine + S-Methyl-5-thio-D-ribose 1-phosphate (R01402, EC 2.4.2.28). Catalysed by purine-nucleoside/S-methyl-5'-thioadenosine phosphorylase / adenosine deaminase: Marpi_1413.
S-Methyl-5-thio-D-ribose 1-phosphate <=> S-Methyl-5-thio-D-ribulose 1-phosphate (R04420, EC 5.3.1.23). Catalysed by methylthioribose-1-phosphate isomerase: Marpi_1611.
(S)-3-Methyl-2-oxopentanoic acid <=> L-Isoleucine. L-Isoleucine + 2-Oxoglutarate <=> (S)-3-Methyl-2-oxopentanoic acid + L-Glutamate (R02199, EC 2.6.1.42). Catalysed by branched-chain amino acid aminotransferase: Marpi_0263.
